KBase model GCF_000961095.1: Folate biosynthesis
Organism: Paenibacillus beijingensis
15 reactions and 9 genes.
The model file names no subsystems; reactions are grouped by the subsystem or pathway that their identifiers have in BiGG, VMH, KEGG or MetaCyc, so a group may be only a fragment of its pathway.

reaction | equation | compartment | EC | gene rule | PMID
5,6,7,8-tetrahydrobiopterin:NAD+ oxidoreductase | NADH + H+ + Dihydrobiopterin ⇌ NAD + Tetrahydrobiopterin | cytosol | 1.5.1.34, 1.6.99.7 | VN24_RS01975 | -
5,6,7,8-tetrahydrobiopterin:NADP+ oxidoreductase | NADPH + H+ + Dihydrobiopterin ⇌ NADP + Tetrahydrobiopterin | cytosol | 1.5.1.34 | VN24_RS01975 | -
chorismate:L-glutamine aminotransferase | L-Glutamine + Chorismate ⇌ L-Glutamate + ADC | cytosol | 2.6.1.85 | VN24_RS10630 or VN24_RS10625 | -
7,8-dihydropteroate:L-glutamate ligase (ADP-forming) | ATP + L-Glutamate + Dihydropteroate → ADP + Phosphate + H+ + Dihydrofolate | cytosol | 6.3.2.12, 6.3.2.17 | VN24_RS17695 | -
Tetrahydrofolate:L-glutamate gamma-ligase (ADP-forming) | ATP + L-Glutamate + Tetrahydrofolate → ADP + Phosphate + H+ + THF-L-glutamate | cytosol | 6.3.2.17 | VN24_RS17695 | -
4-amino-4-deoxychorismate pyruvate-lyase | ADC → Pyruvate + H+ + ABEE | cytosol | 4.1.3.38 | VN24_RS10635 | -
2-amino-4-hydroxy-6-hydroxymethyl-7,8-dihydropteridine-diphosphate:4-aminobenzoate 2-amino-4-hydroxydihydropteridine-6-methenyltransferase | ABEE + 2-Amino-4-hydroxy-6-hydroxymethyl-7-8-dihydropteridinediphosphate → PPi + H+ + Dihydropteroate | cytosol | 2.5.1.15 | VN24_RS10640 | -
2-amino-4-hydroxy-6-hydroxymethyl-7,8-dihydropteridine:4-aminobenzoate 2-amino-4-hydroxydihydropteridine-6-methenyltransferase | ABEE + 6-hydroxymethyl dihydropterin ⇌ H2O + Dihydropteroate | cytosol | 2.5.1.15 | VN24_RS10640 | -
GTP 8,9-hydrolase | H2O + GTP → Formamidopyrimidine nucleoside triphosphate | cytosol | 3.5.4.16 | VN24_RS07295 | -
formamidopyrimidine nucleoside triphosphate amidohydrolase | H2O + Formamidopyrimidine nucleoside triphosphate ⇌ Formate + H+ + 2,5-Diaminopyrimidine nucleoside triphosphate | cytosol | 3.5.4.16 | VN24_RS07295 | -
2,5-Diaminopyrimidine nucleoside triphosphate mutase | 2,5-Diaminopyrimidine nucleoside triphosphate ⇌ 2,5-Diamino-6-(5'-triphosphoryl-3',4'-trihydroxy-2'-oxopentyl)- amino-4-oxopyrimidine | cytosol | 3.5.4.16 | VN24_RS07295 | -
2-Amino-4-hydroxy-6-(erythro-1,2,3-trihydroxypropyl) dihydropteridine triphosphate hydrolase | 2,5-Diamino-6-(5'-triphosphoryl-3',4'-trihydroxy-2'-oxopentyl)- amino-4-oxopyrimidine → H2O + 7,8-Dihydroneopterin 3'-triphosphate | cytosol | 3.5.4.16 | VN24_RS07295 | -
2-Amino-4-hydroxy-6-(erythro-1,2,3-trihydroxypropyl) dihydropteridine triphosphate phosphohydrolase (alkaline optimum) | 3 H2O + 7,8-Dihydroneopterin 3'-triphosphate → 3 Phosphate + 3 H+ + Dihydroneopterin | cytosol | 3.1.3.1 | - | -
2-amino-4-hydroxy-6-(D-erythro-1,2,3-trihydroxypropyl)-7,8-dihydropteridine glycolaldehyde-lyase | Dihydroneopterin ⇌ Glycolaldehyde + 6-hydroxymethyl dihydropterin | cytosol | 4.1.2.25 | VN24_RS10645 | -
ATP:2-amino-4-hydroxy-6-hydroxymethyl-7,8-dihydropteridine 6'-pyrophosphotransferase | ATP + 6-hydroxymethyl dihydropterin ⇌ AMP + H+ + 2-Amino-4-hydroxy-6-hydroxymethyl-7-8-dihydropteridinediphosphate | cytosol | 2.7.6.3 | VN24_RS10650 | -

Genes: VN24_RS10640, VN24_RS10645, VN24_RS07295, VN24_RS10650, VN24_RS01975, VN24_RS10635, VN24_RS10630, VN24_RS10625, VN24_RS17695